L_lactis_310 (DriesClose/Validation-PaRMMoSaHN): formaldehyde assimilation II (assimilatory RuMP Cycle)
Organism: an organism or community that the file does not name
34 reactions and 6 genes.

- D-fructose-1-phosphate <-> Glycerone-phosphate + D-Glyceraldehyde in the cytosol. D-Fructose 1-phosphate D-glyceraldehyde-3-phosphate-lyase (EC 4.1.2.13, 4.1.2.7), encoded by MAHDIM_11065. KEGG R02568; MetaNetX MNXR99460.
- D-fructose-1,6-bisphosphate <-> Glycerone-phosphate + Glyceraldehyde3-phosphate in the cytosol. D-fructose-1,6-bisphosphate D-glyceraldehyde-3-phosphate-lyase (glycerone-phosphate-forming) (EC 4.1.2.13, 4.1.2.7), encoded by MAHDIM_11065. KEGG R01068; MetaNetX MNXR99459.
- Sedoheptulose 1,7-bisphosphate <-> D-Erythrose4-phosphate + Glycerone-phosphate in the cytosol. Sedoheptulose 1,7-bisphosphate D-glyceraldehyde-3-phosphate-lyase (EC 4.1.2.13, 4.1.2.7), encoded by MAHDIM_11065. KEGG R01829; MetaNetX MNXR99461.
- 1,6-di-O-phosphonato-beta-D-fructofuranose <-> Glycerone-phosphate + Glyceraldehyde3-phosphate in the cytosol. beta-D-fructose-1,6-bisphosphate D-glyceraldehyde-3-phosphate-lyase (glycerone-phosphate-forming) (EC 4.1.2.13, 4.1.2.7), encoded by MAHDIM_11065.
- D-fructose-6-phosphate + Glyceraldehyde3-phosphate <-> D-Erythrose4-phosphate + D-Xylulose5-phosphate in the cytosol. D-Fructose 6-phosphate:D-glyceraldehyde-3-phosphate glycolaldehyde transferase (EC 2.2.1.1), encoded by MAHDIM_09155. KEGG R01067; MetaNetX MNXR106812.
- D-Ribulose5-phosphate <-> D-Xylulose5-phosphate in the cytosol. D-Ribulose-5-phosphate 3-epimerase (EC 5.1.3.1), encoded by MAHDIM_11200. KEGG R01529; MetaNetX MNXR104083.
- Glyceraldehyde3-phosphate + Sedoheptulose7-phosphate <-> ribose-5-phosphate + D-Xylulose5-phosphate in the cytosol. Sedoheptulose-7-phosphate:D-glyceraldehyde-3-phosphate glycolaldehyde transferase (EC 2.2.1.1), encoded by MAHDIM_09155. MetaNetX MNXR107105.
- ribose-5-phosphate <-> D-Ribulose5-phosphate in the cytosol. D-ribose-5-phosphate aldose-ketose-isomerase (EC 5.3.1.6), encoded by MAHDIM_12650. MetaNetX MNXR106809.
- alpha-D-Ribose 5-phosphate <-> D-Ribulose5-phosphate in the cytosol. D-ribose-5-phosphate aldose-ketose-isomerase (EC 5.3.1.6), encoded by MAHDIM_12650.
- ribose-5-phosphate + Aminofructose 6-phosphate <-> Sedoheptulose7-phosphate + Iminoerythrose 4-phosphate in the cytosol. sedoheptulose-7-phosphate:D-glyceraldehyde-3-phosphate glycolaldehydetransferase (EC 2.2.1.1), encoded by MAHDIM_09155. MetaNetX MNXR110376.
- Glyceraldehyde3-phosphate + Sedoheptulose7-phosphate <-> D-fructose-6-phosphate + D-Erythrose4-phosphate in the cytosol. sedoheptulose-7-phosphate:D-glyceraldehyde-3-phosphate glyceronetransferase (EC 2.2.1.2), no gene assigned. KEGG R08575; MetaNetX MNXR112107.
- ATP + D-fructose-6-phosphate -> H+ + ADP + D-fructose-1,6-bisphosphate in the cytosol. ATP:D-fructose-6-phosphate 1-phosphotransferase (EC 2.7.1.11), encoded by MAHDIM_07590. KEGG R00756; MetaNetX MNXR106666.
- CTP + D-fructose-6-phosphate -> H+ + CDP + D-fructose-1,6-bisphosphate in the cytosol. CTP:D-fructose-6-phosphate 1-phosphotransferase (EC 2.7.1.11), encoded by MAHDIM_07590. KEGG R00767; MetaNetX MNXR106674.
- UTP + D-fructose-6-phosphate -> H+ + UDP + D-fructose-1,6-bisphosphate in the cytosol. UTP:D-fructose-6-phosphate 1-phosphotransferase (EC 2.7.1.11), encoded by MAHDIM_07590. KEGG R00769; MetaNetX MNXR106676.
- ITP + D-fructose-6-phosphate -> H+ + IDP + D-fructose-1,6-bisphosphate in the cytosol. ITP:D-fructose-6-phosphate 1-phosphotransferase (EC 2.7.1.11), encoded by MAHDIM_07590. KEGG R00770; MetaNetX MNXR106677.
- Glyceraldehyde3-phosphate + 6-O-phosphonato-beta-D-fructofuranose <-> D-Erythrose4-phosphate + D-Xylulose5-phosphate in the cytosol. beta-D-Fructose 6-phosphate:D-glyceraldehyde-3-phosphate glycolaldehyde transferase (EC 2.2.1.1), encoded by MAHDIM_09155.
- TPP + D-Xylulose5-phosphate <-> Glyceraldehyde3-phosphate + 2-(1,2-Dihydroxyethyl)-TPP in the cytosol. D-xylulose-5-phosphate:thiamin diphosphate glycolaldehydetransferase (EC 2.2.1.1), encoded by MAHDIM_09155. KEGG R06861; MetaNetX MNXR110598.
- Glyceraldehyde3-phosphate + Sedoheptulose7-phosphate <-> D-Xylulose5-phosphate + alpha-D-Ribose 5-phosphate in the cytosol. Sedoheptulose-7-phosphate:D-glyceraldehyde-3-phosphate glycolaldehyde transferase (EC 2.2.1.1), encoded by MAHDIM_09155.
- Aminofructose 6-phosphate + alpha-D-Ribose 5-phosphate <-> Sedoheptulose7-phosphate + Iminoerythrose 4-phosphate in the cytosol. sedoheptulose-7-phosphate:D-glyceraldehyde-3-phosphate glycolaldehydetransferase (EC 2.2.1.1), encoded by MAHDIM_09155.
- ATP + Sedoheptulose7-phosphate -> H+ + ADP + Sedoheptulose 1,7-bisphosphate in the cytosol. ATP:Sedoheptulose 7-phosphate 1-phosphotransferase (EC 2.7.1.11), encoded by MAHDIM_07590. KEGG R01843; MetaNetX MNXR102510.
- CTP + Sedoheptulose7-phosphate -> H+ + CDP + Sedoheptulose 1,7-bisphosphate in the cytosol. CTP:Sedoheptulose 7-phosphate 1-phosphotransferase (EC 2.7.1.11), encoded by MAHDIM_07590.
- UTP + Sedoheptulose7-phosphate -> H+ + UDP + Sedoheptulose 1,7-bisphosphate in the cytosol. UTP:Sedoheptulose 7-phosphate 1-phosphotransferase (EC 2.7.1.11), encoded by MAHDIM_07590.
- ITP + Sedoheptulose7-phosphate -> H+ + IDP + Sedoheptulose 1,7-bisphosphate in the cytosol. ITP:Sedoheptulose 7-phosphate 1-phosphotransferase (EC 2.7.1.11), encoded by MAHDIM_07590.
- TPP + Sedoheptulose7-phosphate <-> ribose-5-phosphate + 2-(1,2-Dihydroxyethyl)-TPP in the cytosol. D-Sedoheptulose-7-phosphate:thiamin diphosphate glycolaldehydetransferase (EC 2.2.1.1), encoded by MAHDIM_09155. MetaNetX MNXR110600.
- TPP + Sedoheptulose7-phosphate <-> 2-(1,2-Dihydroxyethyl)-TPP + alpha-D-Ribose 5-phosphate in the cytosol. D-Sedoheptulose-7-phosphate:thiamin diphosphate glycolaldehydetransferase (EC 2.2.1.1), encoded by MAHDIM_09155.
- ATP + D-Tagatose 6-phosphate -> H+ + ADP + D-Tagatose 1,6-biphosphate in the cytosol. ATP:D-tagatose-6-phosphate 1-phosphotransferase (EC 2.7.1.11), encoded by MAHDIM_05885 or MAHDIM_07590. KEGG R03236; MetaNetX MNXR102509.
- CTP + D-Tagatose 6-phosphate -> H+ + CDP + D-Tagatose 1,6-biphosphate in the cytosol. CTP:D-Tagatose 6-phosphate 1-phosphotransferase (EC 2.7.1.11), encoded by MAHDIM_07590. KEGG R03237; MetaNetX MNXR108039.
- UTP + D-Tagatose 6-phosphate -> H+ + UDP + D-Tagatose 1,6-biphosphate in the cytosol. UTP:D-Tagatose 6-phosphate 1-phosphotransferase (EC 2.7.1.11), encoded by MAHDIM_07590. KEGG R03238; MetaNetX MNXR108040.
- ITP + D-Tagatose 6-phosphate -> H+ + IDP + D-Tagatose 1,6-biphosphate in the cytosol. ITP:D-Tagatose 6-phosphate 1-phosphotransferase (EC 2.7.1.11), encoded by MAHDIM_07590. KEGG R03239; MetaNetX MNXR108041.
- CTP + 6-O-phosphonato-beta-D-fructofuranose -> H+ + CDP + 1,6-di-O-phosphonato-beta-D-fructofuranose in the cytosol. CTP:D-fructose-6-phosphate 1-phosphotransferase (EC 2.7.1.11), encoded by MAHDIM_07590.
- UTP + 6-O-phosphonato-beta-D-fructofuranose -> H+ + UDP + 1,6-di-O-phosphonato-beta-D-fructofuranose in the cytosol. UTP:D-fructose-6-phosphate 1-phosphotransferase (EC 2.7.1.11), encoded by MAHDIM_07590.
- ITP + 6-O-phosphonato-beta-D-fructofuranose -> H+ + IDP + 1,6-di-O-phosphonato-beta-D-fructofuranose in the cytosol. ITP:D-fructose-6-phosphate 1-phosphotransferase (EC 2.7.1.11), encoded by MAHDIM_07590.
- ATP + 6-O-phosphonato-beta-D-fructofuranose -> H+ + ADP + 1,6-di-O-phosphonato-beta-D-fructofuranose in the cytosol. ATP:D-fructose-6-phosphate 1-phosphotransferase (EC 2.7.1.11), encoded by MAHDIM_07590.
- L-ribulose-5-phosphate <-> L-Xylulose 5-phosphate in the cytosol. Ribulose Phosphate 3 Epimerase (EC 5.1.3.1), encoded by MAHDIM_11200.